Cardiolipin Biosynthesis CL(22:5(4Z,7Z,10Z,13Z,16Z)/16:0/22:5(7Z,10Z,13Z,16Z,19Z)/22:5(4Z,7Z,10Z,13Z,16Z)) (SMP0095309, PW096330)

Organism: Rattus norvegicus
Category: Metabolic

Summary:
Cardiolipin (CL) is an important component of the inner mitochondrial membrane where it constitutes about 20% of the total lipid composition. It is essential for the optimal function of numerous enzymes that are involved in mitochondrial energy metabolism (Wikipedia). Cardiolipin biosynthesis occurs mainly in the mitochondria, but there also exists an alternative synthesis route for CDP-diacylglycerol that takes place in the endoplasmic reticulum. This second route may supplement this pathway. All membrane-localized enzymes are coloured dark green in the image. First, dihydroxyacetone phosphate (or glycerone phosphate) from glycolysis is used by the cytosolic enzyme glycerol-3-phosphate dehydrogenase [NAD(+)] to synthesize sn-glycerol 3-phosphate. Second, the mitochondrial outer membrane enzyme glycerol-3-phosphate acyltransferase esterifies an acyl-group to the sn-1 position of sn-glycerol 3-phosphate to form 1-acyl-sn-glycerol 3-phosphate (lysophosphatidic acid or LPA). Third, the enzyme 1-acyl-sn-glycerol-3-phosphate acyltransferase converts LPA into phosphatidic acid (PA or 1,2-diacyl-sn-glycerol 3-phosphate) by esterifying an acyl-group to the sn-2 position of the glycerol backbone. PA is then transferred to the inner mitochondrial membrane to continue cardiolipin synthesis. Fourth, magnesium-dependent phosphatidate cytidylyltransferase catalyzes the conversion of PA into CDP-diacylglycerol. Fifth, CDP-diacylglycerol--glycerol-3-phosphate 3-phosphatidyltransferase synthesizes phosphatidylglycerophosphate (PGP). Sixth, phosphatidylglycerophosphatase and protein-tyrosine phosphatase dephosphorylates PGP to form phosphatidylglycerol (PG). Last, cardiolipin synthase catalyzes the synthesis of cardiolipin by transferring a phosphatidyl group from a second CDP-diacylglycerol to PG. It requires a divalent metal cation cofactor.

Reactions:
1. NADH + Dihydroxyacetone phosphate + Hydrogen Ion => NAD + Glycerol 3-phosphate; catalyst: Glycerol-3-phosphate dehydrogenase [NAD(+)], cytoplasmic (Gpd1l)
2. Osbondoyl-CoA + Glycerol 3-phosphate => Coenzyme A + LPA(22:5(4Z,7Z,10Z,13Z,16Z)/0:0); catalyst: Glycerol-3-phosphate acyltransferase 2, mitochondrial (Gpat2)
3. Palmityl-CoA + LPA(22:5(4Z,7Z,10Z,13Z,16Z)/0:0) => Coenzyme A + PA(22:5(4Z,7Z,10Z,13Z,16Z)/16:0); catalyst: 1-acylglycerol-3-phosphate O-acyltransferase 1
4. Transport: PA(22:5(4Z,7Z,10Z,13Z,16Z)/16:0) [Mitochondrial Outer Membrane] => PA(22:5(4Z,7Z,10Z,13Z,16Z)/16:0) [Mitochondrial Inner Membrane]
5. Cytidine triphosphate + PA(22:5(4Z,7Z,10Z,13Z,16Z)/16:0) => Pyrophosphate + CDP-DG(22:5(4Z,7Z,10Z,13Z,16Z)/16:0); catalyst: Phosphatidate cytidylyltransferase (Cds2); EC 2.7.7.41
6. Glycerol 3-phosphate + CDP-DG(22:5(4Z,7Z,10Z,13Z,16Z)/16:0) => Cytidine monophosphate + PGP(22:5(4Z,7Z,10Z,13Z,16Z)/16:0); catalyst: CDP-diacylglycerol--glycerol-3-phosphate 3-phosphatidyltransferase (Pgs1); EC 2.7.8.5
7. Water + PGP(22:5(4Z,7Z,10Z,13Z,16Z)/16:0) => PG(22:5(4Z,7Z,10Z,13Z,16Z)/16:0) + Phosphate; catalyst: Phosphatidylglycerophosphatase and protein-tyrosine phosphatase 1 (Ptpmt1)
8. PG(22:5(4Z,7Z,10Z,13Z,16Z)/16:0) + CDP-DG(22:5(7Z,10Z,13Z,16Z,19Z)/22:5(4Z,7Z,10Z,13Z,16Z)) => Cytidine monophosphate + CL(22:5(4Z,7Z,10Z,13Z,16Z)/16:0/22:5(7Z,10Z,13Z,16Z,19Z)/22:5(4Z,7Z,10Z,13Z,16Z)); catalyst: Cardiolipin synthase (CMP-forming) (Crls1)

Linked pathways:
Glycolysis via Dihydroxyacetone phosphate

Proteins:
Phosphatidate cytidylyltransferase (Cds2, G3V8W2); Phosphatidylglycerophosphatase and protein-tyrosine phosphatase 1 (Ptpmt1, G3V7B6); CDP-diacylglycerol--glycerol-3-phosphate 3-phosphatidyltransferase (Pgs1, D4A5W8); Cardiolipin synthase (CMP-forming) (Crls1, Q5U2V5); Glycerol-3-phosphate dehydrogenase [NAD(+)] (Gpd1l, D3ZAP9); Glycerol-3-phosphate acyltransferase 2, mitochondrial (Gpat2, D3ZI76); 1-acylglycerol-3-phosphate O-acyltransferase 1

Metabolites:
CDP-DG(22:5(4Z,7Z,10Z,13Z,16Z)/16:0); CDP-DG(22:5(7Z,10Z,13Z,16Z,19Z)/22:5(4Z,7Z,10Z,13Z,16Z)); CL(22:5(4Z,7Z,10Z,13Z,16Z)/16:0/22:5(7Z,10Z,13Z,16Z,19Z)/22:5(4Z,7Z,10Z,13Z,16Z)); Coenzyme A; Cytidine monophosphate; Cytidine triphosphate; Dihydroxyacetone phosphate; Glycerol 3-phosphate; Hydrogen Ion; LPA(22:5(4Z,7Z,10Z,13Z,16Z)/0:0); NAD; NADH; Osbondoyl-CoA; PA(22:5(4Z,7Z,10Z,13Z,16Z)/16:0); PG(22:5(4Z,7Z,10Z,13Z,16Z)/16:0); PGP(22:5(4Z,7Z,10Z,13Z,16Z)/16:0); Palmityl-CoA; Phosphate; Pyrophosphate; Water